KBase model GCF_000723165.1: Methane metabolism
Organism: Janthinobacterium agaricidamnosum NBRC 102515 = DSM 9628
3 reactions and 3 genes.
The model file names no subsystems; reactions are grouped by the subsystem or pathway that their identifiers have in BiGG, VMH, KEGG or MetaCyc, so a group may be only a fragment of its pathway.

1. ATP:D-fructose-6-phosphate 1-phosphotransferase, EC 2.7.1.11
   ATP + D-fructose-6-phosphate <-> ADP + H+ + D-fructose-1,6-bisphosphate  (cytosol)
   Genes: GJA_RS02430
   KEGG R00756

2. D-Fructose-1,6-bisphosphate 1-phosphohydrolase, EC 3.1.3.11
   H2O + D-fructose-1,6-bisphosphate -> Phosphate + D-fructose-6-phosphate  (cytosol)
   Genes: GJA_RS04705
   KEGG R00762

3. D-fructose-1,6-bisphosphate D-glyceraldehyde-3-phosphate-lyase (glycerone-phosphate-forming), EC 4.1.2.13
   D-fructose-1,6-bisphosphate <-> Glycerone-phosphate + Glyceraldehyde3-phosphate  (cytosol)
   Genes: GJA_RS02550
   KEGG R01068

Genes: GJA_RS02430, GJA_RS04705, GJA_RS02550